One subsystem of blankName (saracardoso/Metabolic_Models), a genome-scale metabolic model of Homo sapiens: 52 reactions and 48 genes.

reaction | equation | compartment | EC | gene rule | PMID
MAR03747 | AKG + valine → 3-methyl-2-oxobutyrate + glutamate | cytosol | 2.6.1.42 | BCAT1 | -
Formation of 2-Hydroxy-Isovalerate | 3-methyl-2-oxobutyrate + H+ + NADH ⇌ NAD+ + 2-Hydroxy-Isovalerate | cytosol | 1.1.1.27 | (LDHB and LDHA) or LDHB or LDHA or UEVLD or LDHC or LDHAL6A or LDHAL6B | 1429566
MAR03777 | AKG + isoleucine → 2-oxo-3-methylvalerate + glutamate | cytosol | 2.6.1.42 | BCAT1 | -
Formation of 2-Hydroxy-3-Methyl-Valerate | 2-oxo-3-methylvalerate + H+ + NADH ⇌ NAD+ + 2-Hydroxy-3-Methyl-Valerate | cytosol | 1.1.1.27 | (LDHB and LDHA) or LDHB or LDHA or UEVLD or LDHC or LDHAL6A or LDHAL6B | 1429566
MAR04797 | 2-methyl-3-oxopropanoate + H2O + NAD+ → 2 H+ + methylmalonate + NADH | cytosol | 1.2.1.3 | ALDH3A2 or ALDH2 or ALDH1B1 or ALDH9A1 or ALDH7A1 | 10947204, 10989432, 1527093, 16683190, 8120000, 8155713, 8634152, 9787093
MAR06923 | AKG + leucine → 4-methyl-2-oxopentanoate + glutamate | cytosol | 2.6.1.42, 2.6.1.6 | BCAT1 | -
MAR06924 | 4-methyl-2-oxopentanoate + O2 → beta-hydroxy-beta-methylbutyrate + CO2 | cytosol | 1.13.11.- | ALOXE3 or ALOX12B or IDO2 | 11027593, 11027593, 11027593, 11027593
MAR03769 | 3-methylcrotonyl-CoA + ubiquinol ⇌ isovaleryl-CoA + ubiquinone | mitochondria | 1.3.8.4 | IVD | 3597357, 9214289
MAR03773 | 3-methylcrotonyl-CoA + ATP + HCO3- → 3-methylglutaconyl-CoA + ADP + H+ + Pi | mitochondria | 6.4.1.4 | MCCC1 and MCCC2 | 11401427
MAR03775 | 3-methylglutaconyl-CoA + H2O ⇌ HMG-CoA | mitochondria | 4.2.1.18 | AUH | 3071703
Formation of 3-Methyl-Glutaconate | 3-methylglutaconyl-CoA + H2O → CoA + H+ + 3-Methyl-Glutaconate | mitochondria | - | - | 7603789 Closed in the default model.
MAR03790 | 2-methyl-3-oxopropanoate + H2O + O2 → H+ + H2O2 + methylmalonate | cytosol | 1.2.3.1 | AOX1 | 11569919, 16143537 Closed in the default model.
Glycine N-Acyltransferase, Phenylacetate | glycine + phenylacetyl-CoA → CoA + H+ + Phenylacetylglycine_phacgly | cytosol | 2.3.1.13 | - | - Closed in the default model.
Formation of 3-Hydroxy-3-Methyl-Glutarate | H2O + HMG-CoA → CoA + H+ + 3-Hydroxy-3-Methyl-Glutarate | cytosol | - | - | 11755680, 20470824
Formation of 3-Methyl-Glutarate | H+ + NADPH + 3-Methyl-Glutaconate → NADP+ + 3-Methyl-Glutarate | cytosol | - | - | 20882351, 21050883 Closed in the default model.
Formation of 3-Hydroxy-Isovalerate | H2O + 3-Hydroxyisovaleryl Coenzyme A → CoA + H+ + 3-Hydroxyisovaleric Acid | mitochondria | - | - | 4684367, 7116632 Closed in the default model.
MAR03206 | 2-methylacetoacetyl-CoA + CoA → acetyl-CoA + propanoyl-CoA | mitochondria | 2.3.1.16 | HADHA and HADHB and ACAA2 | 10064897, 1121274, 15043762, 2575092, 6378901, 7958339
Acetylation of Isoleucine | acetyl-CoA + isoleucine → CoA + H+ + Acetyl Isoleucine (Chemspider Id: 9964364) | mitochondria | - | - | 24816252 Closed in the default model.
Acetylation of Leucine | acetyl-CoA + leucine → CoA + H+ + N-Acetylleucine | mitochondria | - | - | 24816252 Closed in the default model.
MAR03208 | ATP + HCO3- + propanoyl-CoA → ADP + H+ + methylmalonyl-CoA + Pi | mitochondria | 6.4.1.3 | PCCB and PCCA | 2740237, 6765947
MAR03213 | methylmalonyl-CoA → (R)-methylmalonyl-CoA | mitochondria | 5.1.99.1 | MCEE | 11481338, 2862845, 3071715, 13934211, 11481338
MAR03215 | (R)-methylmalonyl-CoA → succinyl-CoA | mitochondria | 5.4.99.2 | MMUT | 2453061, 6124211, 9285782
MAR08787 | H+ + methylmalonyl-CoA → CO2 + propanoyl-CoA | mitochondria | 4.1.1.9 | MLYCD | -
MAR03211 | propanoyl-CoA + ubiquinone → acrylyl-CoA + ubiquinol | mitochondria | 1.3.8.7 | ACADM | 10502673, 3597357, 4062874
MAR03796 | AMP + H+ + propanoyl-CoA → CoA + propinol adenylate | mitochondria | 6.2.1.1, 6.2.1.17 | ACSS3 or ACSS2 or ACSS1 | 10843999, 1924964, 2009071, 2884217, 7341659 Closed in the default model.
(S)-Methylmalonyl Coenzyme A Hydrolase | H2O + methylmalonyl-CoA → CoA + H+ + methylmalonate | mitochondria | 3.1.2.17 | - | 3071714, 6885824 Closed in the default model.
MAR03763 | CoA + H+ + methylmalonate → (R)-methylmalonyl-CoA + H2O | mitochondria | 3.1.2.17, 1.2.1.18 | ALDH6A1 | 3071714, 6885824
MAR03744 | AKG + valine → 3-methyl-2-oxobutyrate + glutamate | mitochondria | 2.6.1.42 | BCAT2 | 12234469, 12504794, 8938168, 9681479, 974100
MAR03748 | 3-methyl-2-oxobutyrate + CoA + NAD+ → CO2 + isobutyryl-CoA + NADH | mitochondria | 1.2.1.25 | BCKDHB and TMEM91 and BCKDHA | -
MAR06417 | CoA + S-(2-methylpropanoyl)-dihydrolipoamide ⇌ dihydrolipoamide + isobutyryl-CoA | mitochondria | 2.3.1.168 | DBT | 9665099, 2699399, 9665099, 2699399
MAR03751 | isobutyryl-CoA + ubiquinone → methacrylyl-CoA + ubiquinol | mitochondria | 1.3.8.1, 1.3.99.12 | ACADS or ACADSB | 12855692, 6401712, 6874697, 3597357
MAR03753 | H2O + methacrylyl-CoA → 3-hydroxyisobutyryl-CoA | mitochondria | 4.2.1.17 | HADHA and EHHADH and ECHS1 | 10671535, 12467702
MAR03755 | 3-hydroxyisobutyryl-CoA + H2O → 3-hydroxyisobutyrate + CoA + H+ | mitochondria | 3.1.2.4 | HIBCH | 11580916, 8188708
MAR03757 | 3-hydroxyisobutyrate + NAD+ → 2-methyl-3-oxopropanoate + H+ + NADH | mitochondria | 1.1.1.31, 1.1.1.35 | HSD17B10 or HIBADH or HADH | 10329704, 10989433, 16466957, 16794601, 6773478, 8313870, 8687463
MAR03761 | 2-methyl-3-oxopropanoate + CoA + NAD+ → (R)-methylmalonyl-CoA + H+ + NADH | mitochondria | 1.2.1.18 | ALDH6A1 | 10989432, 2768248
MAR03795 | 2-methyl-3-oxopropanoate + CoA + NAD+ → CO2 + NADH + propanoyl-CoA | mitochondria | 1.2.1.27 | ALDH6A1 | 10989432, 1527093, 2768248, 8120000
MAR08088 | 2-methyl-3-oxopropanoate + glutamate ⇌ AKG + L-3-amino-isobutanoate | mitochondria | 2.6.1.22 | ABAT | -
MAR03778 | AKG + isoleucine → 2-oxo-3-methylvalerate + glutamate | mitochondria | 2.6.1.42 | BCAT2 | 12234469, 12504794, 8938168, 9681479, 974100
MAR06419 | 2-oxo-3-methylvalerate + H+ + lipoamide → CO2 + S-(2-methylbutanoyl)-dihydrolipoamide | mitochondria | 1.2.4.4 | BCKDHB and TMEM91 and BCKDHA | 11839747, 12387880, 15576032
MAR06420 | CoA + S-(2-methylbutanoyl)-dihydrolipoamide → 2-methylbutyryl-CoA + dihydrolipoamide | mitochondria | 2.3.1.168 | DBT | 1943690
MAR03783 | 2-methylbutyryl-CoA + ubiquinone ⇌ tiglyl-CoA + ubiquinol | mitochondria | 1.3.8.1, 1.3.99.12 | ACADS or ACADSB | 6401712
MAR03785 | H2O + tiglyl-CoA → (S)-3-hydroxy-2-methylbutyryl-CoA | mitochondria | 4.2.1.17 | HADHA and EHHADH and ECHS1 | 10671535, 12467702
MAR03823 | (S)-3-hydroxy-2-methylbutyryl-CoA + NAD+ ⇌ 2-methylacetoacetyl-CoA + H+ + NADH | mitochondria | 1.1.1.178, 1.1.1.35 | HSD17B10 or HADH | 10329704, 7639524, 8687463
Formation of 2-Methyl-3-Hydroxy-Butyrate | (S)-3-hydroxy-2-methylbutyryl-CoA + H2O → CoA + H+ + 2-Methyl-3-Hydroxy-Butyrate | mitochondria | - | - | 10755375, 1861461, 8487503 Closed in the default model.
MAR03780 | 2-oxo-3-methylvalerate + CoA + NAD+ → 2-methylbutyryl-CoA + CO2 + NADH | mitochondria | 1.2.1.25 | BCKDHB and TMEM91 and BCKDHA | -
MAR03792 | 2-methyl-3-oxopropanoate + glutamate ⇌ AKG + D-3-amino-isobutanoate | mitochondria | 2.6.1.22, 2.6.1.40 | AGXT2 or ABAT | 5773299
MAR03765 | AKG + leucine → 4-methyl-2-oxopentanoate + glutamate | mitochondria | 2.6.1.42, 2.6.1.6 | BCAT2 | 12234469, 12504794, 8938168, 9681479, 974100
MAR06421 | 4-methyl-2-oxopentanoate + H+ + lipoamide → CO2 + S-(3-methylbutanoyl)-dihydrolipoamide | mitochondria | 1.2.4.4 | BCKDHB and TMEM91 and BCKDHA | 11839747, 12387880, 15576032
MAR06422 | CoA + S-(3-methylbutanoyl)-dihydrolipoamide → dihydrolipoamide + isovaleryl-CoA | mitochondria | 2.3.1.168 | DBT | 1943690
MAR03767 | 4-methyl-2-oxopentanoate + CoA + NAD+ → CO2 + isovaleryl-CoA + NADH | mitochondria | 1.2.1.25 | BCKDHB and TMEM91 and BCKDHA | -
MAR03759 | 2-methyl-3-oxopropanoate + H2O + NAD+ → 2 H+ + methylmalonate + NADH | mitochondria | 1.2.1.3, 1.2.3.1 | ALDH3A2 or ALDH2 or ALDH1B1 or AOX1 or ALDH9A1 or ALDH7A1 | 10947204, 10989432, 1527093, 16683190, 8120000, 8155713, 8634152, 9787093 Closed in the default model.
MAR06416 | 3-methyl-2-oxobutyrate + H+ + lipoamide → CO2 + S-(2-methylpropanoyl)-dihydrolipoamide | mitochondria | 1.2.4.4 | BCKDHB and TMEM91 and BCKDHA | 11839747, 12387880, 15576032

Genes: HADHA, HADHB, ACAA2, PCCB, PCCA, ACADM, MCEE, MMUT, BCAT1, BCAT2, HSD17B10, HIBADH, HADH, ALDH6A1, ALDH3A2, ALDH2, ALDH1B1, ALDH9A1, ALDH7A1, DBT, BCKDHB, TMEM91, BCKDHA, ALOXE3, ALOX12B, IDO2, ABAT, MLYCD, ACADS, ACADSB, EHHADH, ECHS1, HIBCH, AOX1, IVD, MCCC1, MCCC2, AUH, AGXT2, ACSS3, ACSS2, ACSS1, LDHB, LDHA, UEVLD, LDHC, LDHAL6A, LDHAL6B

Subsystem: Valine, leucine, and isoleucine metabolism